A KEGG organism pathway
Organism: Streptococcus suis T15 (Prokaryotes > Bacteria > Bacilli > Streptococcus)
Genes are placed on KEGG's reference pathway by orthology. The organism may not use every step.

[Reactions]
* L-Aspartate => 4-Phospho-L-aspartate. ATP + L-Aspartate <=> ADP + 4-Phospho-L-aspartate (R00480, EC 2.7.2.4). Catalysed by aspartate kinase: lysC (T15_1872).
* Pyruvate + L-Aspartate 4-semialdehyde => (2S,4S)-4-Hydroxy-2,3,4,5-tetrahydrodipicolinate. L-Aspartate 4-semialdehyde + Pyruvate <=> (2S,4S)-4-Hydroxy-2,3,4,5-tetrahydrodipicolinate + H2O (R10147, EC 4.3.3.7). Catalysed by 4-hydroxy-tetrahydrodipicolinate synthase: dapA (T15_1283).
* (2S,4S)-4-Hydroxy-2,3,4,5-tetrahydrodipicolinate => 2,3,4,5-Tetrahydrodipicolinate. 2,3,4,5-Tetrahydrodipicolinate + NAD+ + H2O <=> (2S,4S)-4-Hydroxy-2,3,4,5-tetrahydrodipicolinate + NADH + H+ (R04198, EC 1.17.1.8). Catalysed by 4-hydroxy-tetrahydrodipicolinate reductase: dapB (T15_1133).
* (2S,4S)-4-Hydroxy-2,3,4,5-tetrahydrodipicolinate => 2,3,4,5-Tetrahydrodipicolinate. 2,3,4,5-Tetrahydrodipicolinate + NADP+ + H2O <=> (2S,4S)-4-Hydroxy-2,3,4,5-tetrahydrodipicolinate + NADPH + H+ (R04199, EC 1.17.1.8). Catalysed by 4-hydroxy-tetrahydrodipicolinate reductase: dapB.

[Other genes on the map]
* asd (T15_1284): aspartate-semialdehyde dehydrogenase [K00133; EC 1.2.1.11]

This pathway is Monobactam biosynthesis - Streptococcus suis T15.
KEGG pathway ssui00261
Class: Metabolism > Biosynthesis of other secondary metabolites
